Fluorobenzoate degradation in Salmonella enterica subsp enterica serovar Newport str CVM N18486
Subsystem of AGORA2 Salmonella enterica subsp enterica serovar Newport str CVM N18486, a genome-scale metabolic model of Salmonella enterica subsp enterica serovar Newport str CVM N18486, version 2.01. It holds 3 reactions and 1 gene.

- 3-Fluorocyclohexadiene-cis,cis-1,2-diol-1-carboxylate + NAD+ -> 3-Fluorocatechol + CO2 + NADH in the cytosol. 3-fluorocyclohexadiene-cis,cis-1,2-diol-1-carboxylate:NAD+oxidoreductase (decarboxylating), encoded by WP_001112172.1.
- 4-Fluorocyclohexadiene-cis,cis-1,2-diol-1-carboxylate + NAD+ <-> 4-Fluorocatechol + CO2 + NADH in the cytosol. 4-fluorocyclohexadiene-cis,cis-1,2-diol-1-carboxylate:NAD+oxidoreductase (decarboxylating), encoded by WP_001112172.1.
- 5-Fluorocyclohexadiene-cis,cis-1,2-diol-1-carboxylate + NAD+ <-> 4-Fluorocatechol + CO2 + NADH in the cytosol. 5-Fluorocyclohexadiene-cis,cis-1,2-diol-1-carboxylate:NAD+oxidoreductase (decarboxylating), encoded by WP_001112172.1.